One subsystem of filtered-Reactions.tbl (DriesClose/Validation-PaRMMoSaHN), a genome-scale metabolic model of an organism or community that the file does not name: 17 reactions and 3 genes.

- ATP + NAD => H+ + ADP + NADP in the cytosol. ATP:NAD+ 2'-phosphotransferase (EC 2.7.1.23), encoded by KDHFCO_02020. KEGG R00104; MetaNetX MNXR101882.
- ATP + NADH => H+ + ADP + NADPH in the cytosol. ATP:NADH 2'-phosphotransferase (EC 2.7.1.86, 2.7.1.96), encoded by KDHFCO_02020. KEGG R00105; MetaNetX MNXR106390.
- NADP + Isocitrate => CO2 + 2-Oxoglutarate + NADPH in the cytosol. Isocitrate:NADP+ oxidoreductase (decarboxylating) (EC 1.1.1.42), encoded by KDHFCO_03385. KEGG R00267; MetaNetX MNXR100781.
- NADP + D-glucose-6-phosphate <=> H+ + NADPH + 6-phospho-D-glucono-1-5-lactone in the cytosol. D-glucose-6-phosphate:NADP+ 1-oxidoreductase (EC 1.1.1.49), encoded by KDHFCO_13005. KEGG R00835; MetaNetX MNXR99907.
- NADP + beta-D-Glucose 6-phosphate <=> H+ + NADPH + 6-phospho-D-glucono-1-5-lactone in the cytosol. beta-D-Glucose-6-phosphate:NADP+ 1-oxoreductase (EC 1.1.1.49), encoded by KDHFCO_13005. KEGG R02736; MetaNetX MNXR99903.
- NADP + 6-O-phosphonato-alpha-D-glucopyranose <=> H+ + NADPH + 6-phospho-D-glucono-1-5-lactone in the cytosol. D-glucose-6-phosphate:NADP+ 1-oxidoreductase (EC 1.1.1.49), encoded by KDHFCO_13005.
- NADP + Isocitrate <=> H+ + NADPH + Oxalosuccinate in the cytosol. Isocitrate:NADP+ oxidoreductase (decarboxylating) (EC 1.1.1.42), encoded by KDHFCO_03385. KEGG R01899; MetaNetX MNXR105340.
- H+ + Oxalosuccinate => CO2 + 2-Oxoglutarate in the cytosol. oxalosuccinate carboxy-lyase (2-oxoglutarate-forming) (EC 1.1.1.42), encoded by KDHFCO_03385. KEGG R00268; MetaNetX MNXR105305.
- NADP + D-threo-Isocitric acid <=> H+ + NADPH + Oxalosuccinate in the cytosol. Isocitrate:NADP+ oxidoreductase (EC 1.1.1.42), encoded by KDHFCO_03385.
- NADP + D-erythro-Isocitric acid <=> H+ + NADPH + Oxalosuccinate in the cytosol. Isocitrate:NADP+ oxidoreductase (EC 1.1.1.42), encoded by KDHFCO_03385.
- NAD + GTP => H+ + NADP + GDP in the cytosol. NAD kinase (GTP) (EC 2.7.1.23), encoded by KDHFCO_02020.
- NAD + dATP => H+ + NADP + dADP in the cytosol. NAD kinase (dATP) (EC 2.7.1.23), encoded by KDHFCO_02020.
- NAD + dGTP => H+ + NADP + dGDP in the cytosol. NAD kinase (dGTP) (EC 2.7.1.23), encoded by KDHFCO_02020.
- NAD + dCTP => H+ + NADP + dCDP in the cytosol. NAD kinase (dCTP) (EC 2.7.1.23), encoded by KDHFCO_02020.
- NAD + TTP => H+ + NADP + dTDP in the cytosol. NAD kinase (dTTP) (EC 2.7.1.23), encoded by KDHFCO_02020.
- NADP + D-threo-Isocitric acid => CO2 + 2-Oxoglutarate + NADPH in the cytosol. Isocitrate:NADP+ oxidoreductase (decarboxylating) (EC 1.1.1.42), encoded by KDHFCO_03385.
- NADP + D-erythro-Isocitric acid => CO2 + 2-Oxoglutarate + NADPH in the cytosol. Isocitrate:NADP+ oxidoreductase (decarboxylating) (EC 1.1.1.42), encoded by KDHFCO_03385.

Genes: KDHFCO_02020, KDHFCO_03385, KDHFCO_13005

Subsystem: NAD/NADP-NADH/NADPH cytosolic interconversion (yeast)